Valine, Leucine, and Isoleucine Metabolism in Shewanella oneidensis MR-1
Subsystem of iMR1_799_fix (Fxe/biomodels), a genome-scale metabolic model of Shewanella oneidensis MR-1. It holds 39 reactions and 35 genes.

1. acetolactate synthase (Also catalyzes ACHBS) (ACLS), EC 2.2.1.6
   H+ + 2 Pyruvate → (S)-2-Acetolactate + CO2  (cytoplasm)
   Genes: (SO_4346 and SO_4347) or (SO_2278 and SO_2279)

2. acetohydroxy acid isomeroreductase (AHAI)
   (S)-2-Acetolactate + H+ + Nicotinamide adenine dinucleotide phosphate - reduced → (R)-2,3-Dihydroxy-3-methylbutanoate + Nicotinamide adenine dinucleotide phosphate  (cytoplasm)
   Genes: SO_4349

3. dihydroxy-acid dehydratase (2,3-dihydroxy-3-methylbutanoate) (DHAD1), EC 4.2.1.9
   (R)-2,3-Dihydroxy-3-methylbutanoate → 3-Methyl-2-oxobutanoate + H2O  (cytoplasm)
   Genes: SO_4345

4. 2-isopropylmalate synthase (IPPS), EC 2.3.3.13
   3-Methyl-2-oxobutanoate + Acetyl-CoA + H2O → 3-Carboxy-3-hydroxy-4-methylpentanoate + Coenzyme A + H+  (cytoplasm)
   Genes: SO_4236

5. 2-isopropylmalate hydratase (IPPMIB)
   2-Isopropylmaleate + H2O ⇌ 3-Carboxy-3-hydroxy-4-methylpentanoate  (cytoplasm)
   Genes: SO_4233 and SO_4234

6. 2-oxoisovalerate dehydrogenase (acylating; 3-methyl-2-oxobutanoate) (OIVD2), EC 1.2.1.25
   3-Methyl-2-oxobutanoate + Coenzyme A + Nicotinamide adenine dinucleotide → CO2 + Isobutyryl-CoA + Nicotinamide adenine dinucleotide - reduced  (cytoplasm)
   Genes: SO_2339 and SO_2340 and SO_2341 and SO_0426

7. acyl-CoA dehydrogenase (isobutyryl-CoA) (ACOAD9)
   Isobutyryl-CoA + Nicotinamide adenine dinucleotide ⇌ 2-Methylprop-2-enoyl-CoA + H+ + Nicotinamide adenine dinucleotide - reduced  (cytoplasm)
   Genes: SO_0021

8. enoyl-CoA hydratase, bacterial (ECOAH2C)
   2-Methylprop-2-enoyl-CoA + H+ + H2O ⇌ 3-Hydroxyisobutyryl-CoA  (cytoplasm)
   Genes: (SO_0021) or (SO_1681)

9. 3-hydroxyisobutyryl-CoA hydrolase (HIBHR)
   H2O + 3-Hydroxyisobutyryl-CoA → 3-Hydroxy-2-methylpropanoate + Coenzyme A + 2 H+  (cytoplasm)
   Genes: SO_0020

10. 3-hydroxyacyl-CoA dehydrogenase (HACOADR)
   3-Hydroxy-2-methylpropanoate + Nicotinamide adenine dinucleotide → H+ + (S)-Methylmalonate semialdehyde + Nicotinamide adenine dinucleotide - reduced  (cytoplasm)
   Genes: SO_1682

11. methylmalonate-semialdehyde dehydrogenase (acylating) (MMSDHIR)
   Coenzyme A + (S)-Methylmalonate semialdehyde + Nicotinamide adenine dinucleotide → CO2 + Nicotinamide adenine dinucleotide - reduced + Propanoyl-CoA  (cytoplasm)
   Genes: SO_1678

12. valine dehydrogenase (VALDHR)
   H2O + Nicotinamide adenine dinucleotide + L-Valine ⇌ 3-Methyl-2-oxobutanoate + H+ + Nicotinamide adenine dinucleotide - reduced + Ammonium  (cytoplasm)
   Genes: SO_2638

13. valine transaminase (VALTA), EC 2.6.1.42, 2.6.1.6
   2-Oxoglutarate + L-Valine ⇌ 3-Methyl-2-oxobutanoate + L-Glutamate  (cytoplasm)
   Genes: SO_0340

14. isoleucine transaminase (ILETA), EC 2.6.1.42
   2-Oxoglutarate + L-Isoleucine ⇌ (S)-3-Methyl-2-oxopentanoate + L-Glutamate  (cytoplasm)
   Genes: SO_0340

15. isoleucine dehydrogenase (ILEDH2)
   H2O + L-Isoleucine + Nicotinamide adenine dinucleotide ⇌ (S)-3-Methyl-2-oxopentanoate + H+ + Nicotinamide adenine dinucleotide - reduced + Ammonium  (cytoplasm)
   Genes: SO_2638

16. 2-oxoisovalerate dehydrogenase (acylating; 3-methyl-2-oxopentanoate) (OIVD3), EC 1.2.1, 1.2.1.25
   (S)-3-Methyl-2-oxopentanoate + Coenzyme A + Nicotinamide adenine dinucleotide → 2-Methylbutanoyl-CoA + CO2 + Nicotinamide adenine dinucleotide - reduced  (cytoplasm)
   Genes: SO_2339 and SO_2340 and SO_2341 and SO_0426

17. acyl-CoA dehydrogenase (2-methylbutanoyl-CoA) (ACOAD10)
   2-Methylbutanoyl-CoA + Nicotinamide adenine dinucleotide ⇌ 2-Methylbut-2-enoyl-CoA + H+ + Nicotinamide adenine dinucleotide - reduced  (cytoplasm)
   Genes: SO_0021

18. 2-Methylprop-2-enoyl-CoA (2-Methylbut-2-enoyl-CoA) (ECOAH9)
   2-Methylbut-2-enoyl-CoA + H2O ⇌ (2S,3S)-3-Hydroxy-2-methylbutanoyl-CoA  (cytoplasm)
   Genes: (SO_0021) or (SO_1681)

19. 3-hydroxyacyl-CoA dehydrogenase (2-Methylacetoacetyl-CoA) (HACD8), EC 1.1.1.35
   (2S,3S)-3-Hydroxy-2-methylbutanoyl-CoA + Nicotinamide adenine dinucleotide ⇌ 2-Methylacetoacetyl-CoA + H+ + Nicotinamide adenine dinucleotide - reduced  (cytoplasm)
   Genes: SO_2536

20. acetyl-CoA C-acyltransferase (2-Methyl-3-acetoacetyl-CoA) (ACACT10R)
   2-Methylacetoacetyl-CoA + Coenzyme A → Acetyl-CoA + Propanoyl-CoA  (cytoplasm)
   Genes: SO_0020

21. acetyl-CoA C-acetyltransferase (ACACCB)
   Acetoacetyl-CoA + Coenzyme A ⇌ 2 Acetyl-CoA  (cytoplasm)
   Genes: SO_1677

22. acetyl-CoA:acetoacetyl-CoA transferase (ACACCT), EC 2.8.3.8, 2.8.3.9
   Acetoacetate + Acetyl-CoA → Acetoacetyl-CoA + Acetate  (cytoplasm)
   Genes: SO_1891 and SO_1892

23. leucine transaminase (LEUTA), EC 2.6.1.42, 2.6.1.6, 2.6.1.67
   2-Oxoglutarate + L-Leucine ⇌ 4-Methyl-2-oxopentanoate + L-Glutamate  (cytoplasm)
   Genes: SO_0340

24. L-leucine dehydrogenase (LLEUDR)
   H2O + L-Leucine + Nicotinamide adenine dinucleotide ⇌ 4-Methyl-2-oxopentanoate + H+ + Nicotinamide adenine dinucleotide - reduced + Ammonium  (cytoplasm)
   Genes: SO_2638

25. 2-oxoisovalerate dehydrogenase (acylating; 4-methyl-2-oxopentaoate) (OIVD1I)
   4-Methyl-2-oxopentanoate + Coenzyme A + Nicotinamide adenine dinucleotide → CO2 + Isovaleryl-CoA + Nicotinamide adenine dinucleotide - reduced  (cytoplasm)
   Genes: SO_2339 and SO_2340 and SO_2341 and SO_0426

26. acyl-CoA dehydrogenase (isovaleryl-CoA) (ACOAD8)
   Isovaleryl-CoA + Nicotinamide adenine dinucleotide → 3-Methylbut-2-enoyl-CoA + H+ + Nicotinamide adenine dinucleotide - reduced  (cytoplasm)
   Genes: SO_1897

27. methylcrotonoyl-CoA carboxylase (MCCC), EC 6.4.1.4
   3-Methylbut-2-enoyl-CoA + ATP + Bicarbonate → 3-Methylglutaconyl-CoA + ADP + H+ + Phosphate  (cytoplasm)
   Genes: SO_1894 and SO_1896

28. methylglutaconyl-CoA hydratase (MGCH), EC 4.2.1.18
   3-Methylglutaconyl-CoA + H2O → Hydroxymethylglutaryl-CoA  (cytoplasm)
   Genes: SO_1895

29. hydroxymethylglutaryl-CoA lyase (HMGL), EC 4.1.3.4
   Hydroxymethylglutaryl-CoA → Acetoacetate + Acetyl-CoA  (cytoplasm)
   Genes: SO_1893

30. Isoleucyl-tRNA synthetase (ILETRS), EC 6.1.1.5
   ATP + L-Isoleucine + tRNA(Ile) → AMP + L-Isoleucyl-tRNA(Ile) + Diphosphate  (cytoplasm)
   Genes: SO_3532

31. 3-isopropylmalate dehydrogenase (IPMD), EC 1.1.1.85
   3-Carboxy-2-hydroxy-4-methylpentanoate + Nicotinamide adenine dinucleotide → 3-Carboxy-4-methyl-2-oxopentanoate + H+ + Nicotinamide adenine dinucleotide - reduced  (cytoplasm)
   Genes: SO_4235

32. 2-Oxo-4-methyl-3-carboxypentanoate decarboxylation (OMCDC), EC 1.1.1.85
   3-Carboxy-4-methyl-2-oxopentanoate + H+ → 4-Methyl-2-oxopentanoate + CO2  (cytoplasm)
   Genes: SO_4235

33. 3-isopropylmalate dehydratase (IPPMIA)
   3-Carboxy-2-hydroxy-4-methylpentanoate ⇌ 2-Isopropylmaleate + H2O  (cytoplasm)
   Genes: SO_4233 and SO_4234

34. Leucyl-tRNA synthetase (LEUTRS), EC 6.1.1.4
   ATP + L-Leucine + tRNA(Leu) → AMP + L-Leucyl-tRNA(Leu) + Diphosphate  (cytoplasm)
   Genes: SO_1174

35. L-threonine deaminase (THRD_L), EC 4.3.1.19
   L-Threonine → 2-Oxobutanoate + Ammonium  (cytoplasm)
   Genes: (SO_2248) or (SO_4344)

36. 2-aceto-2-hydroxybutanoate synthase (ACHBS), EC 2.2.1.6
   2-Oxobutanoate + H+ + Pyruvate → (S)-2-Aceto-2-hydroxybutanoate + CO2  (cytoplasm)
   Genes: (SO_2278 and SO_2279) or (SO_4346 and SO_4347)

37. ketol-acid reductoisomerase (2-Aceto-2-hydroxybutanoate) (KARA2I)
   (S)-2-Aceto-2-hydroxybutanoate + H+ + Nicotinamide adenine dinucleotide phosphate - reduced → (R)-2,3-Dihydroxy-3-methylpentanoate + Nicotinamide adenine dinucleotide phosphate  (cytoplasm)
   Genes: SO_4349

38. Dihydroxy-acid dehydratase (2,3-dihydroxy-3-methylpentanoate) (DHAD2), EC 4.2.1.9
   (R)-2,3-Dihydroxy-3-methylpentanoate → (S)-3-Methyl-2-oxopentanoate + H2O  (cytoplasm)
   Genes: SO_4345

39. Valyl-tRNA synthetase (VALTRS), EC 6.1.1.9
   ATP + tRNA(Val) + L-Valine → AMP + Diphosphate + L-Valyl-tRNA(Val)  (cytoplasm)
   Genes: SO_3424

Genes: SO_1677, SO_1891, SO_1892, SO_0020, SO_2278, SO_2279, SO_4346, SO_4347, SO_0021, SO_1897, SO_4349, SO_4345, SO_1681, SO_2536, SO_1682, SO_1893, SO_2638, SO_0340, SO_3532, SO_4235, SO_4233, SO_4234, SO_4236, SO_1174, SO_1894, SO_1896, SO_1895, SO_1678, SO_2339, SO_2340, SO_2341, SO_0426, SO_2248, SO_4344, SO_3424